Glycerolipid metabolism in Saccharomyces cerevisiae S288C (part 2 of 7)
Subsystem of ecModel_batch (SysBioChalmers/workshops), a genome-scale metabolic model of Saccharomyces cerevisiae S288C. It holds 731 reactions and 29 genes.

reaction | equation | compartment | EC | gene rule | PMID
PC (1-16:0, 2-18:1) diacylglycerol (1-16:1, 2-16:1) acyltransferase, ER membrane (reversible) (No1) | triglyceride (1-16:1, 2-16:1, 3-18:1) [endoplasmic reticulum membrane] + 1-acylglycerophosphocholine (16:0) [endoplasmic reticulum membrane] + 0.080221 prot_P40345 [cytoplasm] -> diglyceride (1-16:1, 2-16:1) [endoplasmic reticulum membrane] + phosphatidylcholine (1-16:0, 2-18:1) [endoplasmic reticulum membrane] | several | - | LRO1 | -
PC (1-16:0, 2-16:1) diacylglycerol (1-16:1, 2-16:1) acyltransferase, ER membrane (No1) | diglyceride (1-16:1, 2-16:1) [endoplasmic reticulum membrane] + phosphatidylcholine (1-16:0, 2-16:1) [endoplasmic reticulum membrane] + 0.080221 prot_P40345 [cytoplasm] -> triglyceride (1-16:1, 2-16:1, 3-16:1) [endoplasmic reticulum membrane] + 1-acylglycerophosphocholine (16:0) [endoplasmic reticulum membrane] | several | - | LRO1 | -
PC (1-16:1, 2-16:1) diacylglycerol (1-16:1, 2-16:1) acyltransferase, ER membrane (reversible) (No1) | triglyceride (1-16:1, 2-16:1, 3-16:1) [endoplasmic reticulum membrane] + 1-acylglycerophosphocholine (16:1) [endoplasmic reticulum membrane] + 0.080221 prot_P40345 [cytoplasm] -> diglyceride (1-16:1, 2-16:1) [endoplasmic reticulum membrane] + phosphatidylcholine (1-16:1, 2-16:1) [endoplasmic reticulum membrane] | several | - | LRO1 | -
PC (1-16:1, 2-16:1) diacylglycerol (1-16:1, 2-16:1) acyltransferase, ER membrane (No1) | diglyceride (1-16:1, 2-16:1) [endoplasmic reticulum membrane] + phosphatidylcholine (1-16:1, 2-16:1) [endoplasmic reticulum membrane] + 0.080221 prot_P40345 [cytoplasm] -> triglyceride (1-16:1, 2-16:1, 3-16:1) [endoplasmic reticulum membrane] + 1-acylglycerophosphocholine (16:1) [endoplasmic reticulum membrane] | several | - | LRO1 | -
PC (1-18:1, 2-16:1) diacylglycerol (1-16:1, 2-16:1) acyltransferase, ER membrane (reversible) (No1) | triglyceride (1-16:1, 2-16:1, 3-16:1) [endoplasmic reticulum membrane] + 1-acylglycerophosphocholine (18:1) [endoplasmic reticulum membrane] + 0.080221 prot_P40345 [cytoplasm] -> diglyceride (1-16:1, 2-16:1) [endoplasmic reticulum membrane] + phosphatidylcholine (1-18:1, 2-16:1) [endoplasmic reticulum membrane] | several | - | LRO1 | -
PC (1-18:0, 2-16:1) diacylglycerol (1-16:1, 2-16:1) acyltransferase, ER membrane (No1) | diglyceride (1-16:1, 2-16:1) [endoplasmic reticulum membrane] + phosphatidylcholine (1-18:0, 2-16:1) [endoplasmic reticulum membrane] + 0.080221 prot_P40345 [cytoplasm] -> triglyceride (1-16:1, 2-16:1, 3-16:1) [endoplasmic reticulum membrane] + 1-acylglycerophosphocholine (18:0) [endoplasmic reticulum membrane] | several | - | LRO1 | -
PC (1-18:0, 2-18:1) diacylglycerol (1-16:1, 2-16:1) acyltransferase, ER membrane (reversible) (No1) | triglyceride (1-16:1, 2-16:1, 3-18:1) [endoplasmic reticulum membrane] + 1-acylglycerophosphocholine (18:0) [endoplasmic reticulum membrane] + 0.080221 prot_P40345 [cytoplasm] -> diglyceride (1-16:1, 2-16:1) [endoplasmic reticulum membrane] + phosphatidylcholine (1-18:0, 2-18:1) [endoplasmic reticulum membrane] | several | - | LRO1 | -
PC (1-18:1, 2-16:1) diacylglycerol (1-16:1, 2-16:1) acyltransferase, ER membrane (No1) | diglyceride (1-16:1, 2-16:1) [endoplasmic reticulum membrane] + phosphatidylcholine (1-18:1, 2-16:1) [endoplasmic reticulum membrane] + 0.080221 prot_P40345 [cytoplasm] -> triglyceride (1-16:1, 2-16:1, 3-16:1) [endoplasmic reticulum membrane] + 1-acylglycerophosphocholine (18:1) [endoplasmic reticulum membrane] | several | - | LRO1 | -
PC (1-18:1, 2-18:1) diacylglycerol (1-16:1, 2-16:1) acyltransferase, ER membrane (reversible) (No1) | triglyceride (1-16:1, 2-16:1, 3-18:1) [endoplasmic reticulum membrane] + 1-acylglycerophosphocholine (18:1) [endoplasmic reticulum membrane] + 0.080221 prot_P40345 [cytoplasm] -> diglyceride (1-16:1, 2-16:1) [endoplasmic reticulum membrane] + phosphatidylcholine (1-18:1, 2-18:1) [endoplasmic reticulum membrane] | several | - | LRO1 | -
PC (1-16:0, 2-18:1) diacylglycerol (1-16:1, 2-16:1) acyltransferase, ER membrane (No1) | diglyceride (1-16:1, 2-16:1) [endoplasmic reticulum membrane] + phosphatidylcholine (1-16:0, 2-18:1) [endoplasmic reticulum membrane] + 0.080221 prot_P40345 [cytoplasm] -> triglyceride (1-16:1, 2-16:1, 3-18:1) [endoplasmic reticulum membrane] + 1-acylglycerophosphocholine (16:0) [endoplasmic reticulum membrane] | several | - | LRO1 | -
PC (1-16:1, 2-18:1) diacylglycerol (1-16:1, 2-16:1) acyltransferase, ER membrane (reversible) (No1) | triglyceride (1-16:1, 2-16:1, 3-18:1) [endoplasmic reticulum membrane] + 1-acylglycerophosphocholine (16:1) [endoplasmic reticulum membrane] + 0.080221 prot_P40345 [cytoplasm] -> diglyceride (1-16:1, 2-16:1) [endoplasmic reticulum membrane] + phosphatidylcholine (1-16:1, 2-18:1) [endoplasmic reticulum membrane] | several | - | LRO1 | -
PC (1-16:1, 2-18:1) diacylglycerol (1-16:1, 2-16:1) acyltransferase, ER membrane (No1) | diglyceride (1-16:1, 2-16:1) [endoplasmic reticulum membrane] + phosphatidylcholine (1-16:1, 2-18:1) [endoplasmic reticulum membrane] + 0.080221 prot_P40345 [cytoplasm] -> triglyceride (1-16:1, 2-16:1, 3-18:1) [endoplasmic reticulum membrane] + 1-acylglycerophosphocholine (16:1) [endoplasmic reticulum membrane] | several | - | LRO1 | -
PC (1-16:1, 2-16:1) diacylglycerol (1-18:0, 2-16:1) acyltransferase, ER membrane (reversible) (No1) | triglyceride (1-18:0, 2-16:1, 3-16:1) [endoplasmic reticulum membrane] + 1-acylglycerophosphocholine (16:1) [endoplasmic reticulum membrane] + 0.080221 prot_P40345 [cytoplasm] -> diglyceride (1-18:0, 2-16:1) [endoplasmic reticulum membrane] + phosphatidylcholine (1-16:1, 2-16:1) [endoplasmic reticulum membrane] | several | - | LRO1 | -
diacylglycerol acyltransferase (1-18:0, 2-16:1, 3-16:0), ER membrane (arm) | palmitoyl-CoA + diglyceride (1-18:0, 2-16:1) -> pmet_r_2372 | endoplasmic reticulum membrane | - | ARE1 or ARE2 or DGA1 | -
diacylglycerol acyltransferase (1-18:0, 2-16:1, 3-16:0), ER membrane (No1) | 2.69e-08 prot_P25628 [cytoplasm] + pmet_r_2372 [endoplasmic reticulum membrane] -> CoA [endoplasmic reticulum membrane] + triglyceride (1-18:0, 2-16:1, 3-16:0) [endoplasmic reticulum membrane] | several | - | ARE1 | -
diacylglycerol acyltransferase (1-18:0, 2-16:1, 3-16:0), ER membrane (No2) | 2.69e-08 prot_P53629 [cytoplasm] + pmet_r_2372 [endoplasmic reticulum membrane] -> CoA [endoplasmic reticulum membrane] + triglyceride (1-18:0, 2-16:1, 3-16:0) [endoplasmic reticulum membrane] | several | - | ARE2 | -
diacylglycerol acyltransferase (1-18:0, 2-16:1, 3-16:0), ER membrane (No3) | 0.00030193 prot_Q08650 [cytoplasm] + pmet_r_2372 [endoplasmic reticulum membrane] -> CoA [endoplasmic reticulum membrane] + triglyceride (1-18:0, 2-16:1, 3-16:0) [endoplasmic reticulum membrane] | several | - | DGA1 | -
diacylglycerol acyltransferase (1-18:0, 2-16:1, 3-16:1), ER membrane (arm) | palmitoleoyl-CoA(4-) + diglyceride (1-18:0, 2-16:1) -> pmet_r_2380 | endoplasmic reticulum membrane | - | ARE1 or ARE2 or DGA1 | -
diacylglycerol acyltransferase (1-18:0, 2-16:1, 3-16:1), ER membrane (No1) | 2.69e-08 prot_P25628 [cytoplasm] + pmet_r_2380 [endoplasmic reticulum membrane] -> CoA [endoplasmic reticulum membrane] + triglyceride (1-18:0, 2-16:1, 3-16:1) [endoplasmic reticulum membrane] | several | - | ARE1 | -
PE (1-16:0, 2-16:1) diacylglycerol (1-18:0, 2-16:1) acyltransferase, ER membrane (reversible) (No1) | triglyceride (1-18:0, 2-16:1, 3-16:1) [endoplasmic reticulum membrane] + 1-acylglycerophosphoethanolamine (16:0) [endoplasmic reticulum membrane] + 0.080221 prot_P40345 [cytoplasm] -> diglyceride (1-18:0, 2-16:1) [endoplasmic reticulum membrane] + phosphatidylethanolamine (1-16:0, 2-16:1) [endoplasmic reticulum membrane] | several | - | LRO1 | -
diacylglycerol acyltransferase (1-18:0, 2-16:1, 3-18:0), ER membrane (arm) | stearoyl-CoA + diglyceride (1-18:0, 2-16:1) -> pmet_r_2388 | endoplasmic reticulum membrane | - | ARE1 or ARE2 or DGA1 | -
diacylglycerol acyltransferase (1-18:0, 2-16:1, 3-18:0), ER membrane (No1) | 2.69e-08 prot_P25628 [cytoplasm] + pmet_r_2388 [endoplasmic reticulum membrane] -> CoA [endoplasmic reticulum membrane] + triglyceride (1-18:0, 2-16:1, 3-18:0) [endoplasmic reticulum membrane] | several | - | ARE1 | -
diacylglycerol acyltransferase (1-18:0, 2-16:1, 3-18:0), ER membrane (No2) | 2.69e-08 prot_P53629 [cytoplasm] + pmet_r_2388 [endoplasmic reticulum membrane] -> CoA [endoplasmic reticulum membrane] + triglyceride (1-18:0, 2-16:1, 3-18:0) [endoplasmic reticulum membrane] | several | - | ARE2 | -
diacylglycerol acyltransferase (1-18:0, 2-16:1, 3-18:0), ER membrane (No3) | 0.00030193 prot_Q08650 [cytoplasm] + pmet_r_2388 [endoplasmic reticulum membrane] -> CoA [endoplasmic reticulum membrane] + triglyceride (1-18:0, 2-16:1, 3-18:0) [endoplasmic reticulum membrane] | several | - | DGA1 | -
diacylglycerol acyltransferase (1-18:0, 2-16:1, 3-18:1), ER membrane (arm) | oleoyl-CoA + diglyceride (1-18:0, 2-16:1) -> pmet_r_2396 | endoplasmic reticulum membrane | - | ARE1 or ARE2 or DGA1 | -
diacylglycerol acyltransferase (1-18:0, 2-16:1, 3-18:1), ER membrane (No1) | 2.69e-08 prot_P25628 [cytoplasm] + pmet_r_2396 [endoplasmic reticulum membrane] -> CoA [endoplasmic reticulum membrane] + triglyceride (1-18:0, 2-16:1, 3-18:1) [endoplasmic reticulum membrane] | several | - | ARE1 | -
PE (1-16:0, 2-18:1) diacylglycerol (1-18:0, 2-16:1) acyltransferase, ER membrane (reversible) (No1) | triglyceride (1-18:0, 2-16:1, 3-18:1) [endoplasmic reticulum membrane] + 1-acylglycerophosphoethanolamine (16:0) [endoplasmic reticulum membrane] + 0.080221 prot_P40345 [cytoplasm] -> diglyceride (1-18:0, 2-16:1) [endoplasmic reticulum membrane] + phosphatidylethanolamine (1-16:0, 2-18:1) [endoplasmic reticulum membrane] | several | - | LRO1 | -
PE (1-16:0, 2-16:1) diacylglycerol (1-18:0, 2-16:1) acyltransferase, ER membrane (No1) | diglyceride (1-18:0, 2-16:1) [endoplasmic reticulum membrane] + phosphatidylethanolamine (1-16:0, 2-16:1) [endoplasmic reticulum membrane] + 0.080221 prot_P40345 [cytoplasm] -> triglyceride (1-18:0, 2-16:1, 3-16:1) [endoplasmic reticulum membrane] + 1-acylglycerophosphoethanolamine (16:0) [endoplasmic reticulum membrane] | several | - | LRO1 | -
PE (1-16:1, 2-16:1) diacylglycerol (1-18:0, 2-16:1) acyltransferase, ER membrane (reversible) (No1) | triglyceride (1-18:0, 2-16:1, 3-16:1) [endoplasmic reticulum membrane] + 1-acylglycerophosphoethanolamine (16:1) [endoplasmic reticulum membrane] + 0.080221 prot_P40345 [cytoplasm] -> diglyceride (1-18:0, 2-16:1) [endoplasmic reticulum membrane] + phosphatidylethanolamine (1-16:1, 2-16:1) [endoplasmic reticulum membrane] | several | - | LRO1 | -
PE (1-16:1, 2-16:1) diacylglycerol (1-18:0, 2-16:1) acyltransferase, ER membrane (No1) | diglyceride (1-18:0, 2-16:1) [endoplasmic reticulum membrane] + phosphatidylethanolamine (1-16:1, 2-16:1) [endoplasmic reticulum membrane] + 0.080221 prot_P40345 [cytoplasm] -> triglyceride (1-18:0, 2-16:1, 3-16:1) [endoplasmic reticulum membrane] + 1-acylglycerophosphoethanolamine (16:1) [endoplasmic reticulum membrane] | several | - | LRO1 | -
PE (1-18:0, 2-16:1) diacylglycerol (1-18:0, 2-16:1) acyltransferase, ER membrane (reversible) (No1) | triglyceride (1-18:0, 2-16:1, 3-16:1) [endoplasmic reticulum membrane] + 1-acylglycerophosphoethanolamine (18:0) [endoplasmic reticulum membrane] + 0.080221 prot_P40345 [cytoplasm] -> diglyceride (1-18:0, 2-16:1) [endoplasmic reticulum membrane] + phosphatidylethanolamine (1-18:0, 2-16:1) [endoplasmic reticulum membrane] | several | - | LRO1 | -
PE (1-18:0, 2-16:1) diacylglycerol (1-18:0, 2-16:1) acyltransferase, ER membrane (No1) | diglyceride (1-18:0, 2-16:1) [endoplasmic reticulum membrane] + phosphatidylethanolamine (1-18:0, 2-16:1) [endoplasmic reticulum membrane] + 0.080221 prot_P40345 [cytoplasm] -> triglyceride (1-18:0, 2-16:1, 3-16:1) [endoplasmic reticulum membrane] + 1-acylglycerophosphoethanolamine (18:0) [endoplasmic reticulum membrane] | several | - | LRO1 | -
PE (1-18:1, 2-16:1) diacylglycerol (1-18:0, 2-16:1) acyltransferase, ER membrane (reversible) (No1) | triglyceride (1-18:0, 2-16:1, 3-16:1) [endoplasmic reticulum membrane] + 1-acylglycerophosphoethanolamine (18:1) [endoplasmic reticulum membrane] + 0.080221 prot_P40345 [cytoplasm] -> diglyceride (1-18:0, 2-16:1) [endoplasmic reticulum membrane] + phosphatidylethanolamine (1-18:1, 2-16:1) [endoplasmic reticulum membrane] | several | - | LRO1 | -
PE (1-18:1, 2-16:1) diacylglycerol (1-18:0, 2-16:1) acyltransferase, ER membrane (No1) | diglyceride (1-18:0, 2-16:1) [endoplasmic reticulum membrane] + phosphatidylethanolamine (1-18:1, 2-16:1) [endoplasmic reticulum membrane] + 0.080221 prot_P40345 [cytoplasm] -> triglyceride (1-18:0, 2-16:1, 3-16:1) [endoplasmic reticulum membrane] + 1-acylglycerophosphoethanolamine (18:1) [endoplasmic reticulum membrane] | several | - | LRO1 | -
PC (1-16:0, 2-16:1) diacylglycerol (1-18:0, 2-16:1) acyltransferase, ER membrane (reversible) (No1) | triglyceride (1-18:0, 2-16:1, 3-16:1) [endoplasmic reticulum membrane] + 1-acylglycerophosphocholine (16:0) [endoplasmic reticulum membrane] + 0.080221 prot_P40345 [cytoplasm] -> diglyceride (1-18:0, 2-16:1) [endoplasmic reticulum membrane] + phosphatidylcholine (1-16:0, 2-16:1) [endoplasmic reticulum membrane] | several | - | LRO1 | -
PE (1-16:0, 2-18:1) diacylglycerol (1-18:0, 2-16:1) acyltransferase, ER membrane (No1) | diglyceride (1-18:0, 2-16:1) [endoplasmic reticulum membrane] + phosphatidylethanolamine (1-16:0, 2-18:1) [endoplasmic reticulum membrane] + 0.080221 prot_P40345 [cytoplasm] -> triglyceride (1-18:0, 2-16:1, 3-18:1) [endoplasmic reticulum membrane] + 1-acylglycerophosphoethanolamine (16:0) [endoplasmic reticulum membrane] | several | - | LRO1 | -
PE (1-16:1, 2-18:1) diacylglycerol (1-18:0, 2-16:1) acyltransferase, ER membrane (reversible) (No1) | triglyceride (1-18:0, 2-16:1, 3-18:1) [endoplasmic reticulum membrane] + 1-acylglycerophosphoethanolamine (16:1) [endoplasmic reticulum membrane] + 0.080221 prot_P40345 [cytoplasm] -> diglyceride (1-18:0, 2-16:1) [endoplasmic reticulum membrane] + phosphatidylethanolamine (1-16:1, 2-18:1) [endoplasmic reticulum membrane] | several | - | LRO1 | -
PE (1-16:1, 2-18:1) diacylglycerol (1-18:0, 2-16:1) acyltransferase, ER membrane (No1) | diglyceride (1-18:0, 2-16:1) [endoplasmic reticulum membrane] + phosphatidylethanolamine (1-16:1, 2-18:1) [endoplasmic reticulum membrane] + 0.080221 prot_P40345 [cytoplasm] -> triglyceride (1-18:0, 2-16:1, 3-18:1) [endoplasmic reticulum membrane] + 1-acylglycerophosphoethanolamine (16:1) [endoplasmic reticulum membrane] | several | - | LRO1 | -
PE (1-18:0, 2-18:1) diacylglycerol (1-18:0, 2-16:1) acyltransferase, ER membrane (reversible) (No1) | triglyceride (1-18:0, 2-16:1, 3-18:1) [endoplasmic reticulum membrane] + 1-acylglycerophosphoethanolamine (18:0) [endoplasmic reticulum membrane] + 0.080221 prot_P40345 [cytoplasm] -> diglyceride (1-18:0, 2-16:1) [endoplasmic reticulum membrane] + phosphatidylethanolamine (1-18:0, 2-18:1) [endoplasmic reticulum membrane] | several | - | LRO1 | -
PE (1-18:0, 2-18:1) diacylglycerol (1-18:0, 2-16:1) acyltransferase, ER membrane (No1) | diglyceride (1-18:0, 2-16:1) [endoplasmic reticulum membrane] + phosphatidylethanolamine (1-18:0, 2-18:1) [endoplasmic reticulum membrane] + 0.080221 prot_P40345 [cytoplasm] -> triglyceride (1-18:0, 2-16:1, 3-18:1) [endoplasmic reticulum membrane] + 1-acylglycerophosphoethanolamine (18:0) [endoplasmic reticulum membrane] | several | - | LRO1 | -
PE (1-18:1, 2-18:1) diacylglycerol (1-18:0, 2-16:1) acyltransferase, ER membrane (reversible) (No1) | triglyceride (1-18:0, 2-16:1, 3-18:1) [endoplasmic reticulum membrane] + 1-acylglycerophosphoethanolamine (18:1) [endoplasmic reticulum membrane] + 0.080221 prot_P40345 [cytoplasm] -> diglyceride (1-18:0, 2-16:1) [endoplasmic reticulum membrane] + phosphatidylethanolamine (1-18:1, 2-18:1) [endoplasmic reticulum membrane] | several | - | LRO1 | -
PE (1-18:1, 2-18:1) diacylglycerol (1-18:0, 2-16:1) acyltransferase, ER membrane (No1) | diglyceride (1-18:0, 2-16:1) [endoplasmic reticulum membrane] + phosphatidylethanolamine (1-18:1, 2-18:1) [endoplasmic reticulum membrane] + 0.080221 prot_P40345 [cytoplasm] -> triglyceride (1-18:0, 2-16:1, 3-18:1) [endoplasmic reticulum membrane] + 1-acylglycerophosphoethanolamine (18:1) [endoplasmic reticulum membrane] | several | - | LRO1 | -
PC (1-16:0, 2-18:1) diacylglycerol (1-18:0, 2-16:1) acyltransferase, ER membrane (reversible) (No1) | triglyceride (1-18:0, 2-16:1, 3-18:1) [endoplasmic reticulum membrane] + 1-acylglycerophosphocholine (16:0) [endoplasmic reticulum membrane] + 0.080221 prot_P40345 [cytoplasm] -> diglyceride (1-18:0, 2-16:1) [endoplasmic reticulum membrane] + phosphatidylcholine (1-16:0, 2-18:1) [endoplasmic reticulum membrane] | several | - | LRO1 | -
PC (1-16:0, 2-16:1) diacylglycerol (1-18:0, 2-16:1) acyltransferase, ER membrane (No1) | diglyceride (1-18:0, 2-16:1) [endoplasmic reticulum membrane] + phosphatidylcholine (1-16:0, 2-16:1) [endoplasmic reticulum membrane] + 0.080221 prot_P40345 [cytoplasm] -> triglyceride (1-18:0, 2-16:1, 3-16:1) [endoplasmic reticulum membrane] + 1-acylglycerophosphocholine (16:0) [endoplasmic reticulum membrane] | several | - | LRO1 | -
PC (1-18:0, 2-16:1) diacylglycerol (1-18:0, 2-16:1) acyltransferase, ER membrane (reversible) (No1) | triglyceride (1-18:0, 2-16:1, 3-16:1) [endoplasmic reticulum membrane] + 1-acylglycerophosphocholine (18:0) [endoplasmic reticulum membrane] + 0.080221 prot_P40345 [cytoplasm] -> diglyceride (1-18:0, 2-16:1) [endoplasmic reticulum membrane] + phosphatidylcholine (1-18:0, 2-16:1) [endoplasmic reticulum membrane] | several | - | LRO1 | -
PC (1-16:1, 2-16:1) diacylglycerol (1-18:0, 2-16:1) acyltransferase, ER membrane (No1) | diglyceride (1-18:0, 2-16:1) [endoplasmic reticulum membrane] + phosphatidylcholine (1-16:1, 2-16:1) [endoplasmic reticulum membrane] + 0.080221 prot_P40345 [cytoplasm] -> triglyceride (1-18:0, 2-16:1, 3-16:1) [endoplasmic reticulum membrane] + 1-acylglycerophosphocholine (16:1) [endoplasmic reticulum membrane] | several | - | LRO1 | -
PC (1-18:1, 2-16:1) diacylglycerol (1-18:0, 2-16:1) acyltransferase, ER membrane (reversible) (No1) | triglyceride (1-18:0, 2-16:1, 3-16:1) [endoplasmic reticulum membrane] + 1-acylglycerophosphocholine (18:1) [endoplasmic reticulum membrane] + 0.080221 prot_P40345 [cytoplasm] -> diglyceride (1-18:0, 2-16:1) [endoplasmic reticulum membrane] + phosphatidylcholine (1-18:1, 2-16:1) [endoplasmic reticulum membrane] | several | - | LRO1 | -
PC (1-18:0, 2-16:1) diacylglycerol (1-18:0, 2-16:1) acyltransferase, ER membrane (No1) | diglyceride (1-18:0, 2-16:1) [endoplasmic reticulum membrane] + phosphatidylcholine (1-18:0, 2-16:1) [endoplasmic reticulum membrane] + 0.080221 prot_P40345 [cytoplasm] -> triglyceride (1-18:0, 2-16:1, 3-16:1) [endoplasmic reticulum membrane] + 1-acylglycerophosphocholine (18:0) [endoplasmic reticulum membrane] | several | - | LRO1 | -
PC (1-18:0, 2-18:1) diacylglycerol (1-18:0, 2-16:1) acyltransferase, ER membrane (reversible) (No1) | triglyceride (1-18:0, 2-16:1, 3-18:1) [endoplasmic reticulum membrane] + 1-acylglycerophosphocholine (18:0) [endoplasmic reticulum membrane] + 0.080221 prot_P40345 [cytoplasm] -> diglyceride (1-18:0, 2-16:1) [endoplasmic reticulum membrane] + phosphatidylcholine (1-18:0, 2-18:1) [endoplasmic reticulum membrane] | several | - | LRO1 | -
PC (1-18:1, 2-16:1) diacylglycerol (1-18:0, 2-16:1) acyltransferase, ER membrane (No1) | diglyceride (1-18:0, 2-16:1) [endoplasmic reticulum membrane] + phosphatidylcholine (1-18:1, 2-16:1) [endoplasmic reticulum membrane] + 0.080221 prot_P40345 [cytoplasm] -> triglyceride (1-18:0, 2-16:1, 3-16:1) [endoplasmic reticulum membrane] + 1-acylglycerophosphocholine (18:1) [endoplasmic reticulum membrane] | several | - | LRO1 | -
PC (1-18:1, 2-18:1) diacylglycerol (1-18:0, 2-16:1) acyltransferase, ER membrane (reversible) (No1) | triglyceride (1-18:0, 2-16:1, 3-18:1) [endoplasmic reticulum membrane] + 1-acylglycerophosphocholine (18:1) [endoplasmic reticulum membrane] + 0.080221 prot_P40345 [cytoplasm] -> diglyceride (1-18:0, 2-16:1) [endoplasmic reticulum membrane] + phosphatidylcholine (1-18:1, 2-18:1) [endoplasmic reticulum membrane] | several | - | LRO1 | -
PC (1-16:0, 2-18:1) diacylglycerol (1-18:0, 2-16:1) acyltransferase, ER membrane (No1) | diglyceride (1-18:0, 2-16:1) [endoplasmic reticulum membrane] + phosphatidylcholine (1-16:0, 2-18:1) [endoplasmic reticulum membrane] + 0.080221 prot_P40345 [cytoplasm] -> triglyceride (1-18:0, 2-16:1, 3-18:1) [endoplasmic reticulum membrane] + 1-acylglycerophosphocholine (16:0) [endoplasmic reticulum membrane] | several | - | LRO1 | -
PC (1-16:1, 2-18:1) diacylglycerol (1-18:0, 2-16:1) acyltransferase, ER membrane (reversible) (No1) | triglyceride (1-18:0, 2-16:1, 3-18:1) [endoplasmic reticulum membrane] + 1-acylglycerophosphocholine (16:1) [endoplasmic reticulum membrane] + 0.080221 prot_P40345 [cytoplasm] -> diglyceride (1-18:0, 2-16:1) [endoplasmic reticulum membrane] + phosphatidylcholine (1-16:1, 2-18:1) [endoplasmic reticulum membrane] | several | - | LRO1 | -
PC (1-16:1, 2-18:1) diacylglycerol (1-18:0, 2-16:1) acyltransferase, ER membrane (No1) | diglyceride (1-18:0, 2-16:1) [endoplasmic reticulum membrane] + phosphatidylcholine (1-16:1, 2-18:1) [endoplasmic reticulum membrane] + 0.080221 prot_P40345 [cytoplasm] -> triglyceride (1-18:0, 2-16:1, 3-18:1) [endoplasmic reticulum membrane] + 1-acylglycerophosphocholine (16:1) [endoplasmic reticulum membrane] | several | - | LRO1 | -
PC (1-16:1, 2-16:1) diacylglycerol (1-18:1, 2-16:1) acyltransferase, ER membrane (reversible) (No1) | triglyceride (1-18:1, 2-16:1, 3-16:1) [endoplasmic reticulum membrane] + 1-acylglycerophosphocholine (16:1) [endoplasmic reticulum membrane] + 0.080221 prot_P40345 [cytoplasm] -> diglyceride (1-18:1, 2-16:1) [endoplasmic reticulum membrane] + phosphatidylcholine (1-16:1, 2-16:1) [endoplasmic reticulum membrane] | several | - | LRO1 | -
diacylglycerol acyltransferase (1-18:1, 2-16:1, 3-16:0), ER membrane (arm) | palmitoyl-CoA + diglyceride (1-18:1, 2-16:1) -> pmet_r_2374 | endoplasmic reticulum membrane | - | ARE1 or ARE2 or DGA1 | -
diacylglycerol acyltransferase (1-18:1, 2-16:1, 3-16:0), ER membrane (No1) | 2.69e-08 prot_P25628 [cytoplasm] + pmet_r_2374 [endoplasmic reticulum membrane] -> CoA [endoplasmic reticulum membrane] + triglyceride (1-18:1, 2-16:1, 3-16:0) [endoplasmic reticulum membrane] | several | - | ARE1 | -
diacylglycerol acyltransferase (1-18:1, 2-16:1, 3-16:0), ER membrane (No2) | 2.69e-08 prot_P53629 [cytoplasm] + pmet_r_2374 [endoplasmic reticulum membrane] -> CoA [endoplasmic reticulum membrane] + triglyceride (1-18:1, 2-16:1, 3-16:0) [endoplasmic reticulum membrane] | several | - | ARE2 | -
diacylglycerol acyltransferase (1-18:1, 2-16:1, 3-16:0), ER membrane (No3) | 0.00030193 prot_Q08650 [cytoplasm] + pmet_r_2374 [endoplasmic reticulum membrane] -> CoA [endoplasmic reticulum membrane] + triglyceride (1-18:1, 2-16:1, 3-16:0) [endoplasmic reticulum membrane] | several | - | DGA1 | -
diacylglycerol acyltransferase (1-18:1, 2-16:1, 3-16:1), ER membrane (arm) | palmitoleoyl-CoA(4-) + diglyceride (1-18:1, 2-16:1) -> pmet_r_2382 | endoplasmic reticulum membrane | - | ARE1 or ARE2 or DGA1 | -
diacylglycerol acyltransferase (1-18:1, 2-16:1, 3-16:1), ER membrane (No1) | 2.69e-08 prot_P25628 [cytoplasm] + pmet_r_2382 [endoplasmic reticulum membrane] -> CoA [endoplasmic reticulum membrane] + triglyceride (1-18:1, 2-16:1, 3-16:1) [endoplasmic reticulum membrane] | several | - | ARE1 | -
PE (1-16:0, 2-16:1) diacylglycerol (1-18:1, 2-16:1) acyltransferase, ER membrane (reversible) (No1) | triglyceride (1-18:1, 2-16:1, 3-16:1) [endoplasmic reticulum membrane] + 1-acylglycerophosphoethanolamine (16:0) [endoplasmic reticulum membrane] + 0.080221 prot_P40345 [cytoplasm] -> diglyceride (1-18:1, 2-16:1) [endoplasmic reticulum membrane] + phosphatidylethanolamine (1-16:0, 2-16:1) [endoplasmic reticulum membrane] | several | - | LRO1 | -
diacylglycerol acyltransferase (1-18:1, 2-16:1, 3-18:0), ER membrane (arm) | stearoyl-CoA + diglyceride (1-18:1, 2-16:1) -> pmet_r_2390 | endoplasmic reticulum membrane | - | ARE1 or ARE2 or DGA1 | -
diacylglycerol acyltransferase (1-18:1, 2-16:1, 3-18:0), ER membrane (No1) | 2.69e-08 prot_P25628 [cytoplasm] + pmet_r_2390 [endoplasmic reticulum membrane] -> CoA [endoplasmic reticulum membrane] + triglyceride (1-18:1, 2-16:1, 3-18:0) [endoplasmic reticulum membrane] | several | - | ARE1 | -
diacylglycerol acyltransferase (1-18:1, 2-16:1, 3-18:0), ER membrane (No2) | 2.69e-08 prot_P53629 [cytoplasm] + pmet_r_2390 [endoplasmic reticulum membrane] -> CoA [endoplasmic reticulum membrane] + triglyceride (1-18:1, 2-16:1, 3-18:0) [endoplasmic reticulum membrane] | several | - | ARE2 | -
diacylglycerol acyltransferase (1-18:1, 2-16:1, 3-18:0), ER membrane (No3) | 0.00030193 prot_Q08650 [cytoplasm] + pmet_r_2390 [endoplasmic reticulum membrane] -> CoA [endoplasmic reticulum membrane] + triglyceride (1-18:1, 2-16:1, 3-18:0) [endoplasmic reticulum membrane] | several | - | DGA1 | -
diacylglycerol acyltransferase (1-18:1, 2-16:1, 3-18:1), ER membrane (arm) | oleoyl-CoA + diglyceride (1-18:1, 2-16:1) -> pmet_r_2398 | endoplasmic reticulum membrane | - | ARE1 or ARE2 or DGA1 | -
diacylglycerol acyltransferase (1-18:1, 2-16:1, 3-18:1), ER membrane (No1) | 2.69e-08 prot_P25628 [cytoplasm] + pmet_r_2398 [endoplasmic reticulum membrane] -> CoA [endoplasmic reticulum membrane] + triglyceride (1-18:1, 2-16:1, 3-18:1) [endoplasmic reticulum membrane] | several | - | ARE1 | -
PE (1-16:0, 2-18:1) diacylglycerol (1-18:1, 2-16:1) acyltransferase, ER membrane (reversible) (No1) | triglyceride (1-18:1, 2-16:1, 3-18:1) [endoplasmic reticulum membrane] + 1-acylglycerophosphoethanolamine (16:0) [endoplasmic reticulum membrane] + 0.080221 prot_P40345 [cytoplasm] -> diglyceride (1-18:1, 2-16:1) [endoplasmic reticulum membrane] + phosphatidylethanolamine (1-16:0, 2-18:1) [endoplasmic reticulum membrane] | several | - | LRO1 | -
PE (1-16:0, 2-16:1) diacylglycerol (1-18:1, 2-16:1) acyltransferase, ER membrane (No1) | diglyceride (1-18:1, 2-16:1) [endoplasmic reticulum membrane] + phosphatidylethanolamine (1-16:0, 2-16:1) [endoplasmic reticulum membrane] + 0.080221 prot_P40345 [cytoplasm] -> triglyceride (1-18:1, 2-16:1, 3-16:1) [endoplasmic reticulum membrane] + 1-acylglycerophosphoethanolamine (16:0) [endoplasmic reticulum membrane] | several | - | LRO1 | -
PE (1-16:1, 2-16:1) diacylglycerol (1-18:1, 2-16:1) acyltransferase, ER membrane (reversible) (No1) | triglyceride (1-18:1, 2-16:1, 3-16:1) [endoplasmic reticulum membrane] + 1-acylglycerophosphoethanolamine (16:1) [endoplasmic reticulum membrane] + 0.080221 prot_P40345 [cytoplasm] -> diglyceride (1-18:1, 2-16:1) [endoplasmic reticulum membrane] + phosphatidylethanolamine (1-16:1, 2-16:1) [endoplasmic reticulum membrane] | several | - | LRO1 | -
PE (1-16:1, 2-16:1) diacylglycerol (1-18:1, 2-16:1) acyltransferase, ER membrane (No1) | diglyceride (1-18:1, 2-16:1) [endoplasmic reticulum membrane] + phosphatidylethanolamine (1-16:1, 2-16:1) [endoplasmic reticulum membrane] + 0.080221 prot_P40345 [cytoplasm] -> triglyceride (1-18:1, 2-16:1, 3-16:1) [endoplasmic reticulum membrane] + 1-acylglycerophosphoethanolamine (16:1) [endoplasmic reticulum membrane] | several | - | LRO1 | -
PE (1-18:0, 2-16:1) diacylglycerol (1-18:1, 2-16:1) acyltransferase, ER membrane (reversible) (No1) | triglyceride (1-18:1, 2-16:1, 3-16:1) [endoplasmic reticulum membrane] + 1-acylglycerophosphoethanolamine (18:0) [endoplasmic reticulum membrane] + 0.080221 prot_P40345 [cytoplasm] -> diglyceride (1-18:1, 2-16:1) [endoplasmic reticulum membrane] + phosphatidylethanolamine (1-18:0, 2-16:1) [endoplasmic reticulum membrane] | several | - | LRO1 | -
PE (1-18:0, 2-16:1) diacylglycerol (1-18:1, 2-16:1) acyltransferase, ER membrane (No1) | diglyceride (1-18:1, 2-16:1) [endoplasmic reticulum membrane] + phosphatidylethanolamine (1-18:0, 2-16:1) [endoplasmic reticulum membrane] + 0.080221 prot_P40345 [cytoplasm] -> triglyceride (1-18:1, 2-16:1, 3-16:1) [endoplasmic reticulum membrane] + 1-acylglycerophosphoethanolamine (18:0) [endoplasmic reticulum membrane] | several | - | LRO1 | -
PE (1-18:1, 2-16:1) diacylglycerol (1-18:1, 2-16:1) acyltransferase, ER membrane (reversible) (No1) | triglyceride (1-18:1, 2-16:1, 3-16:1) [endoplasmic reticulum membrane] + 1-acylglycerophosphoethanolamine (18:1) [endoplasmic reticulum membrane] + 0.080221 prot_P40345 [cytoplasm] -> diglyceride (1-18:1, 2-16:1) [endoplasmic reticulum membrane] + phosphatidylethanolamine (1-18:1, 2-16:1) [endoplasmic reticulum membrane] | several | - | LRO1 | -
PE (1-18:1, 2-16:1) diacylglycerol (1-18:1, 2-16:1) acyltransferase, ER membrane (No1) | diglyceride (1-18:1, 2-16:1) [endoplasmic reticulum membrane] + phosphatidylethanolamine (1-18:1, 2-16:1) [endoplasmic reticulum membrane] + 0.080221 prot_P40345 [cytoplasm] -> triglyceride (1-18:1, 2-16:1, 3-16:1) [endoplasmic reticulum membrane] + 1-acylglycerophosphoethanolamine (18:1) [endoplasmic reticulum membrane] | several | - | LRO1 | -
PC (1-16:0, 2-16:1) diacylglycerol (1-18:1, 2-16:1) acyltransferase, ER membrane (reversible) (No1) | triglyceride (1-18:1, 2-16:1, 3-16:1) [endoplasmic reticulum membrane] + 1-acylglycerophosphocholine (16:0) [endoplasmic reticulum membrane] + 0.080221 prot_P40345 [cytoplasm] -> diglyceride (1-18:1, 2-16:1) [endoplasmic reticulum membrane] + phosphatidylcholine (1-16:0, 2-16:1) [endoplasmic reticulum membrane] | several | - | LRO1 | -
PE (1-16:0, 2-18:1) diacylglycerol (1-18:1, 2-16:1) acyltransferase, ER membrane (No1) | diglyceride (1-18:1, 2-16:1) [endoplasmic reticulum membrane] + phosphatidylethanolamine (1-16:0, 2-18:1) [endoplasmic reticulum membrane] + 0.080221 prot_P40345 [cytoplasm] -> triglyceride (1-18:1, 2-16:1, 3-18:1) [endoplasmic reticulum membrane] + 1-acylglycerophosphoethanolamine (16:0) [endoplasmic reticulum membrane] | several | - | LRO1 | -
PE (1-16:1, 2-18:1) diacylglycerol (1-18:1, 2-16:1) acyltransferase, ER membrane (reversible) (No1) | triglyceride (1-18:1, 2-16:1, 3-18:1) [endoplasmic reticulum membrane] + 1-acylglycerophosphoethanolamine (16:1) [endoplasmic reticulum membrane] + 0.080221 prot_P40345 [cytoplasm] -> diglyceride (1-18:1, 2-16:1) [endoplasmic reticulum membrane] + phosphatidylethanolamine (1-16:1, 2-18:1) [endoplasmic reticulum membrane] | several | - | LRO1 | -
PE (1-16:1, 2-18:1) diacylglycerol (1-18:1, 2-16:1) acyltransferase, ER membrane (No1) | diglyceride (1-18:1, 2-16:1) [endoplasmic reticulum membrane] + phosphatidylethanolamine (1-16:1, 2-18:1) [endoplasmic reticulum membrane] + 0.080221 prot_P40345 [cytoplasm] -> triglyceride (1-18:1, 2-16:1, 3-18:1) [endoplasmic reticulum membrane] + 1-acylglycerophosphoethanolamine (16:1) [endoplasmic reticulum membrane] | several | - | LRO1 | -
PE (1-18:0, 2-18:1) diacylglycerol (1-18:1, 2-16:1) acyltransferase, ER membrane (reversible) (No1) | triglyceride (1-18:1, 2-16:1, 3-18:1) [endoplasmic reticulum membrane] + 1-acylglycerophosphoethanolamine (18:0) [endoplasmic reticulum membrane] + 0.080221 prot_P40345 [cytoplasm] -> diglyceride (1-18:1, 2-16:1) [endoplasmic reticulum membrane] + phosphatidylethanolamine (1-18:0, 2-18:1) [endoplasmic reticulum membrane] | several | - | LRO1 | -
PE (1-18:0, 2-18:1) diacylglycerol (1-18:1, 2-16:1) acyltransferase, ER membrane (No1) | diglyceride (1-18:1, 2-16:1) [endoplasmic reticulum membrane] + phosphatidylethanolamine (1-18:0, 2-18:1) [endoplasmic reticulum membrane] + 0.080221 prot_P40345 [cytoplasm] -> triglyceride (1-18:1, 2-16:1, 3-18:1) [endoplasmic reticulum membrane] + 1-acylglycerophosphoethanolamine (18:0) [endoplasmic reticulum membrane] | several | - | LRO1 | -
PE (1-18:1, 2-18:1) diacylglycerol (1-18:1, 2-16:1) acyltransferase, ER membrane (reversible) (No1) | triglyceride (1-18:1, 2-16:1, 3-18:1) [endoplasmic reticulum membrane] + 1-acylglycerophosphoethanolamine (18:1) [endoplasmic reticulum membrane] + 0.080221 prot_P40345 [cytoplasm] -> diglyceride (1-18:1, 2-16:1) [endoplasmic reticulum membrane] + phosphatidylethanolamine (1-18:1, 2-18:1) [endoplasmic reticulum membrane] | several | - | LRO1 | -
PE (1-18:1, 2-18:1) diacylglycerol (1-18:1, 2-16:1) acyltransferase, ER membrane (No1) | diglyceride (1-18:1, 2-16:1) [endoplasmic reticulum membrane] + phosphatidylethanolamine (1-18:1, 2-18:1) [endoplasmic reticulum membrane] + 0.080221 prot_P40345 [cytoplasm] -> triglyceride (1-18:1, 2-16:1, 3-18:1) [endoplasmic reticulum membrane] + 1-acylglycerophosphoethanolamine (18:1) [endoplasmic reticulum membrane] | several | - | LRO1 | -
PC (1-16:0, 2-18:1) diacylglycerol (1-18:1, 2-16:1) acyltransferase, ER membrane (reversible) (No1) | triglyceride (1-18:1, 2-16:1, 3-18:1) [endoplasmic reticulum membrane] + 1-acylglycerophosphocholine (16:0) [endoplasmic reticulum membrane] + 0.080221 prot_P40345 [cytoplasm] -> diglyceride (1-18:1, 2-16:1) [endoplasmic reticulum membrane] + phosphatidylcholine (1-16:0, 2-18:1) [endoplasmic reticulum membrane] | several | - | LRO1 | -
PC (1-16:0, 2-16:1) diacylglycerol (1-18:1, 2-16:1) acyltransferase, ER membrane (No1) | diglyceride (1-18:1, 2-16:1) [endoplasmic reticulum membrane] + phosphatidylcholine (1-16:0, 2-16:1) [endoplasmic reticulum membrane] + 0.080221 prot_P40345 [cytoplasm] -> triglyceride (1-18:1, 2-16:1, 3-16:1) [endoplasmic reticulum membrane] + 1-acylglycerophosphocholine (16:0) [endoplasmic reticulum membrane] | several | - | LRO1 | -